Phosphatidylcholine Biosynthesis PC(22:1(13Z)/18:3(9Z,12Z,15Z)) (SMP0150349, PW152018)

Organism: Bos taurus
Category: Metabolite Pathway / Metabolic
Propagated by homology from SMP0014834

Reactions among these elements:
1. Ethanolamine + Adenosine triphosphate => O-Phosphoethanolamine + Adenosine diphosphate + Hydrogen Ion; enzyme: Choline/ethanolamine kinase
2. Cytidine triphosphate + O-Phosphoethanolamine => Pyrophosphate + CDP-ethanolamine; enzyme: Ethanolamine-phosphate cytidylyltransferase (PCYT2)
3. CDP-ethanolamine + DG(22:1(13Z)/18:3(9Z,12Z,15Z)/0:0) => Cytidine monophosphate + PE(22:1(13Z)/18:3(9Z,12Z,15Z)); enzyme: Choline/ethanolaminephosphotransferase
4. S-Adenosylmethionine + PE(22:1(13Z)/18:3(9Z,12Z,15Z)) => S-Adenosylhomocysteine + PE-NMe(22:1(13Z)/18:3(9Z,12Z,15Z)); enzyme: Phosphatidylethanolamine N-methyltransferase
5. PE-NMe(22:1(13Z)/18:3(9Z,12Z,15Z)) + S-Adenosylmethionine => PE-NMe2(22:1(13Z)/18:3(9Z,12Z,15Z)) + S-Adenosylhomocysteine; enzyme: Phosphatidylethanolamine N-methyltransferase
6. S-Adenosylmethionine + PE-NMe2(22:1(13Z)/18:3(9Z,12Z,15Z)) => S-Adenosylhomocysteine + PC(22:1(13Z)/18:3(9Z,12Z,15Z)); enzyme: Phosphatidylethanolamine N-methyltransferase
7. Choline + Adenosine triphosphate => Phosphorylcholine + Adenosine diphosphate; enzyme: Choline/ethanolamine kinase
8. Phosphorylcholine + Cytidine triphosphate + Hydrogen Ion => CDP-Choline + Pyrophosphate; enzyme: Choline-phosphate cytidylyltransferase (PCYT2)
9. CDP-Choline + DG(22:1(13Z)/18:3(9Z,12Z,15Z)/0:0) => Cytidine monophosphate + Hydrogen Ion + PC(22:1(13Z)/18:3(9Z,12Z,15Z)); enzyme: Choline/ethanolaminephosphotransferase
10. Phosphorylcholine => CDP-Choline; enzyme: Choline-phosphate cytidylyltransferase A (PCYT2)
11. PS(22:1(13Z)/18:3(9Z,12Z,15Z)) => PE(22:1(13Z)/18:3(9Z,12Z,15Z)) + Carbon dioxide; enzyme: Phosphatidylserine decarboxylase

Proteins:
Ethanolamine-phosphate cytidylyltransferase (PCYT2, Q5EA75); Phosphatidylethanolamine N-methyltransferase (PEMT, Q7YRH6); Choline-phosphate cytidylyltransferase; Choline/ethanolamine kinase; Choline/EthanolaminePhosphoTransferase

Genes in the diagram:
CHKA, CHPT1

Metabolites:
Adenosine diphosphate; Adenosine triphosphate; Carbon dioxide; CDP-Choline; CDP-ethanolamine; Choline; Cytidine monophosphate; Cytidine triphosphate; DG(22:1(13Z)/18:3(9Z,12Z,15Z)/0:0); Ethanolamine; Hydrogen Ion; O-Phosphoethanolamine; PC(22:1(13Z)/18:3(9Z,12Z,15Z)); PE(22:1(13Z)/18:3(9Z,12Z,15Z)); PE-NMe(22:1(13Z)/18:3(9Z,12Z,15Z)); PE-NMe2(22:1(13Z)/18:3(9Z,12Z,15Z)); Phosphorylcholine; PS(22:1(13Z)/18:3(9Z,12Z,15Z)); Pyrophosphate; S-Adenosylhomocysteine; S-Adenosylmethionine

Summary:
Phosphatidylcholines (PC) are a class of phospholipids that incorporate a phosphocholine headgroup into a diacylglycerol backbone. They are the most abundant phospholipid in eukaryotic cell membranes and has both structural and signalling roles. In eukaryotes, there exist two phosphatidylcholine biosynthesis pathways: the Kennedy pathway and the methylation pathway. The Kennedy pathway begins with the direct phosphorylation of free choline into phosphocholine followed by conversion into CDP-choline and subsequently phosphatidylcholine. It is the major synthesis route in animals. The methylation pathway involves the 3 successive methylations of phosphatidylethanolamine to form phosphatidylcholine. The first reaction of the Kennedy pathway involves the cytosol-localized enzyme choline/ethanolamine kinase catalyzing the conversion of choline into phosphocholine. Second, choline-phosphate cytidylyltransferase, localized to the endoplasmic reticulum membrane, catalyzes the conversion of phosphocholine to CDP-choline. Last, choline/ethanolaminephosphotransferase catalyzes phosphatidylcholine biosynthesis from CDP-choline. It requires either magnesium or manganese ions as cofactors. A parallel Kennedy pathway forms phosphatidylethanolamine from ethanolamine - the only difference being a different enzyme, ethanolamine-phosphate cytidylyltransferase, catalyzing the second step. Phosphatidylethanolamine is also synthesized from phosphatidylserine in the mitochondrial membrane by phosphatidylserine decarboxylase. Phosphatidylethanolamine funnels into the methylation pathway in which phosphatidylethanolamine N-methyltransferase (PEMT) then catalyzes three sequential N-methylation steps to convert phosphatidylethanolamine to phosphatidylcholine. PEMT uses S-adenosyl-L-methionine as a methyl donor.

References:
PMID 16305752, PMID 19393038, PMID 6859873